One subsystem of EMBL GEMs Veillonella magna DSM 19857, a genome-scale metabolic model of Veillonella magna DSM 19857: 13 reactions and 16 genes.
The model file names no subsystems; reactions are grouped by the subsystem or pathway that their identifiers have in BiGG, VMH, KEGG or MetaCyc, so a group may be only a fragment of its pathway.

reaction | equation | compartment | EC | gene rule | PMID
Aspartate kinase | L-Aspartate + ATP <-> 4-Phospho-L-aspartate + ADP | cytosol | 2.7.2.4 | Q5873_RS04515 [WP_028255589_1] | -
Aspartate-semialdehyde dehydrogenase | L-Aspartate 4-semialdehyde + NADP+ + Phosphate <-> 4-Phospho-L-aspartate + H+ + NADPH | cytosol | 1.2.1.11 | WP_028255894.1 | -
Homoserine dehydrogenase (NADPH) | L-Homoserine + NADP+ <-> L-Aspartate 4-semialdehyde + H+ + NADPH | cytosol | 1.1.1.3 | WP_028255919.1 | -
Dihydrodipicolinate synthase | L-Aspartate 4-semialdehyde + Pyruvate -> 2,3-Dihydrodipicolinate + H+ + 2 H2O | cytosol | - | WP_028255456.1 or WP_028255473.1 or WP_028255893.1 or WP_051245647.1 | -
Dihydrodipicolinate reductase (NADPH) | 2,3-Dihydrodipicolinate + H+ + NADPH -> NADP+ + 2,3,4,5-Tetrahydrodipicolinate | cytosol | 1.3.1.26 | dapB [WP_028255895_1] | -
Tetrahydrodipicolinate succinylase | H2O + Succinyl-CoA + 2,3,4,5-Tetrahydrodipicolinate -> CoA + N-Succinyl-2-L-amino-6-oxoheptanedioate | cytosol | 2.3.1.117 | - | -
Succinyldiaminopimelate transaminase | 2-Oxoglutarate + N-Succinyl-LL-2,6-diaminoheptanedioate <-> L-Glutamate + N-Succinyl-2-L-amino-6-oxoheptanedioate | cytosol | 2.6.1.17 | WP_051245629.1 or WP_083963105.1 | -
Homoserine kinase | ATP + L-Homoserine -> ADP + H+ + O-Phospho-L-homoserine | cytosol | 2.7.1.39 | WP_028255918.1 | -
Threonine synthase | H2O + O-Phospho-L-homoserine -> Phosphate + L-Threonine | cytosol | 4.2.3.1 | WP_028255397.1 | -
Succinyl-diaminopimelate desuccinylase | H2O + N-Succinyl-LL-2,6-diaminoheptanedioate -> LL-2,6-Diaminoheptanedioate + Succinate | cytosol | 3.5.1.18 | Q5873_RS00665 [WP_028255324_1] | -
Diaminopimelate epimerase | LL-2,6-Diaminoheptanedioate <-> Meso-2,6-Diaminoheptanedioate | cytosol | 5.1.1.7 | WP_028254804.1 | -
Diaminopimelate decarboxylase | Meso-2,6-Diaminoheptanedioate + H+ -> CO2 + L-Lysine | cytosol | 4.1.1.20 | WP_028255855.1 | -
Lysine decarboxylase | H+ + L-Lysine -> 1,5-Diaminopentane + CO2 | cytosol | 4.1.1.18 | WP_083963111.1 | -

Genes: WP_028255894.1, Q5873_RS04515, WP_028255855.1, WP_028254804.1, dapB, WP_028255456.1, WP_028255473.1, WP_028255893.1, WP_051245647.1, WP_028255919.1, WP_028255918.1, WP_083963111.1, Q5873_RS00665, WP_051245629.1, WP_083963105.1, WP_028255397.1

Subsystem: Threonine and Lysine Metabolism